One subsystem of iPAE1146 (sybirg/S12_gem), a genome-scale metabolic model of Pseudomonas aeruginosa PAO1: 238 reactions and 297 genes (part 2 of 2).

- H2O [cytoplasm] + ATP [cytoplasm] + ethanesulfonate [extracellular] => H+ [cytoplasm] + Phosphate [cytoplasm] + ADP [cytoplasm] + ethanesulfonate [cytoplasm]. ethanesulfonate transport via ABC system, encoded by (PA3445 and ((PA3442 and PA3443) or (PA3447 and PA3448))) or (PA2296 and PA2295 and PA2294).
- H2O [cytoplasm] + ATP [cytoplasm] + hexanesulfonate [extracellular] => H+ [cytoplasm] + Phosphate [cytoplasm] + ADP [cytoplasm] + hexanesulfonate [cytoplasm]. hexanesulfonate transport via ABC system, encoded by (PA3445 and ((PA3442 and PA3443) or (PA3447 and PA3448))) or (PA2296 and PA2295 and PA2294).
- H2O [cytoplasm] + ATP [cytoplasm] + methanesulfonate [extracellular] => H+ [cytoplasm] + Phosphate [cytoplasm] + ADP [cytoplasm] + methanesulfonate [cytoplasm]. methanesulfonate transport via ABC system, encoded by (PA3445 and ((PA3442 and PA3443) or (PA3447 and PA3448))) or (PA2296 and PA2295 and PA2294).
- H2O [cytoplasm] + ATP [cytoplasm] + MOPS [extracellular] => H+ [cytoplasm] + Phosphate [cytoplasm] + ADP [cytoplasm] + MOPS [cytoplasm]. MOPS transport via ABC system, encoded by (PA3445 and ((PA3442 and PA3443) or (PA3447 and PA3448))) or (PA2296 and PA2295 and PA2294).
- H2O [cytoplasm] + ATP [cytoplasm] + Sulfoacetate [extracellular] => H+ [cytoplasm] + Phosphate [cytoplasm] + ADP [cytoplasm] + Sulfoacetate [cytoplasm]. sulfoacetate transport via ABC system, encoded by (PA3445 and ((PA3442 and PA3443) or (PA3447 and PA3448))) or (PA2296 and PA2295 and PA2294).
- Phosphoenolpyruvate [cytoplasm] + D-Fructose [extracellular] => Pyruvate [cytoplasm] + D-fructose-6-phosphate [cytoplasm]. D-Fructose transport via PEP:Pyr PTS, encoded by fruA and fruK and fruI.
- Phosphoenolpyruvate [cytoplasm] + D-Fructose [extracellular] <=> Pyruvate [cytoplasm] + D-fructose-1-phosphate [cytoplasm]. D-fructose transport via PEP:Pyr PTS, encoded by fruA and fruI.
- Phosphoenolpyruvate [cytoplasm] + N-Acetyl-D-glucosamine [extracellular] <=> Pyruvate [cytoplasm] + N-Acetyl-D-glucosamine 6-phosphate [cytoplasm]. N-Acetyl-D-glucosamine transport via PEP:Pyr PTS (EC 2.7.1.69), encoded by PA3761 and PA3760.
- Phosphoenolpyruvate [cytoplasm] + TRHL [extracellular] <=> Pyruvate [cytoplasm] + Trehalose 6-phosphate [cytoplasm]. trehalose transport via PEP:Pyr PTS, encoded by PA3760.
- H+ [extracellular] + Pyruvate [extracellular] <=> H+ [cytoplasm] + Pyruvate [cytoplasm]. pyruvate reversible transport via proton symport, no gene assigned.
- H+ [cytoplasm] + Na+ [extracellular] <=> H+ [extracellular] + Na+ [cytoplasm]. sodium transport in/out via proton antiport (one H+), encoded by nhaP or PA5021 or PA3660 or PA2135.
- H+ [extracellular] + Glycine [extracellular] <=> H+ [cytoplasm] + Glycine [cytoplasm]. glycine transport in/out via proton symport (EC 2.A.3.1.-), encoded by PA3933 or PA5291 or betT1.
- Na+ [extracellular] + Glycine [extracellular] <=> Na+ [cytoplasm] + Glycine [cytoplasm]. probable AGCS sodium/alanine/glycine symporter, encoded by PA2252.
- H2O [cytoplasm] + ATP [cytoplasm] + Taurine [extracellular] => H+ [cytoplasm] + Phosphate [cytoplasm] + ADP [cytoplasm] + Taurine [cytoplasm]. taurine transport via ABC system (EC 3.6.3.36, 3.A.1.17.-), encoded by PA3938 and PA3937 and PA3936.
- H+ [extracellular] + 4-Hydroxyphenylacetate [extracellular] <=> H+ [cytoplasm] + 4-Hydroxyphenylacetate [cytoplasm]. 4-Hydroxyphenylacetate permease, encoded by PA4126 or PA2214.
- 2 H+ [extracellular] + Tartrate [extracellular] <=> 2 H+ [cytoplasm] + Tartrate [cytoplasm]. Tartrate permease, encoded by PA4126 or PA2214.
- H2O [cytoplasm] + ATP [cytoplasm] + Fe-enterochlin [extracellular] => H+ [cytoplasm] + Phosphate [cytoplasm] + ADP [cytoplasm] + Fe-enterochlin [cytoplasm]. Ferroxamine transport via ABC system, encoded by fepB and fepC and fepD and fepG and PA4156.
- H2O [cytoplasm] + ATP [cytoplasm] + ala-L-asp-L [extracellular] => H+ [cytoplasm] + Phosphate [cytoplasm] + ADP [cytoplasm] + ala-L-asp-L [cytoplasm]. Dipeptide transport via ABC system (ala-asp) (EC 3.6.3.23, 3.A.1.5.-), encoded by PA4503 and PA4504 and PA4505 and PA4506.
- H2O [cytoplasm] + ATP [cytoplasm] + Ala-Gln [extracellular] => H+ [cytoplasm] + Phosphate [cytoplasm] + ADP [cytoplasm] + Ala-Gln [cytoplasm]. Dipeptide transport via ABC system (ala-gln) (EC 3.6.3.23, 3.A.1.5.-), encoded by PA4503 and PA4504 and PA4505 and PA4506.
- H2O [cytoplasm] + ATP [cytoplasm] + ala-L-glu-L [extracellular] => H+ [cytoplasm] + Phosphate [cytoplasm] + ADP [cytoplasm] + ala-L-glu-L [cytoplasm]. Dipeptide transport via ABC system (ala-glu) (EC 3.A.1.5.-), encoded by PA4503 and PA4504 and PA4505 and PA4506.
- H2O [cytoplasm] + ATP [cytoplasm] + L-alanylglycine [extracellular] => H+ [cytoplasm] + Phosphate [cytoplasm] + ADP [cytoplasm] + L-alanylglycine [cytoplasm]. Dipeptide transport via ABC system (ala-gly) (EC 3.6.3.23, 3.A.1.5.-), encoded by PA4503 and PA4504 and PA4505 and PA4506.
- H2O [cytoplasm] + ATP [cytoplasm] + Ala-His [extracellular] => H+ [cytoplasm] + Phosphate [cytoplasm] + ADP [cytoplasm] + Ala-His [cytoplasm]. Dipeptide transport via ABC system (ala-his) (EC 3.6.3.23, 3.A.1.5.-), encoded by PA4503 and PA4504 and PA4505 and PA4506.
- H2O [cytoplasm] + ATP [cytoplasm] + Ala-Leu [extracellular] => H+ [cytoplasm] + Phosphate [cytoplasm] + ADP [cytoplasm] + Ala-Leu [cytoplasm]. Dipeptide transport via ABC system (ala-leu) (EC 3.6.3.23, 3.A.1.5.-), encoded by PA4503 and PA4504 and PA4505 and PA4506.
- H2O [cytoplasm] + ATP [cytoplasm] + ala-L-Thr-L [extracellular] => H+ [cytoplasm] + Phosphate [cytoplasm] + ADP [cytoplasm] + ala-L-Thr-L [cytoplasm]. Dipeptide transport via ABC system (ala-thr) (EC 3.A.1.5.-), encoded by PA4503 and PA4504 and PA4505 and PA4506.
- H2O [cytoplasm] + ATP [cytoplasm] + Cys-Gly [extracellular] => H+ [cytoplasm] + Phosphate [cytoplasm] + ADP [cytoplasm] + Cys-Gly [cytoplasm]. Dipeptide transport via ABC system (cgly) (EC 3.6.3.23, 3.A.1.5.-), encoded by PA4503 and PA4504 and PA4505 and PA4506.
- H2O [cytoplasm] + ATP [cytoplasm] + gly-asn-L [extracellular] => H+ [cytoplasm] + Phosphate [cytoplasm] + ADP [cytoplasm] + gly-asn-L [cytoplasm]. Dipeptide transport via ABC system (gly-asn) (EC 3.A.1.5.-), encoded by PA4503 and PA4504 and PA4505 and PA4506.
- H2O [cytoplasm] + ATP [cytoplasm] + gly-asp-L [extracellular] => H+ [cytoplasm] + Phosphate [cytoplasm] + ADP [cytoplasm] + gly-asp-L [cytoplasm]. Dipeptide transport via ABC system (gly-asp) (EC 3.6.3.23), encoded by PA4503 and PA4504 and PA4505 and PA4506.
- H2O [cytoplasm] + ATP [cytoplasm] + Gly-Gln [extracellular] => H+ [cytoplasm] + Phosphate [cytoplasm] + ADP [cytoplasm] + Gly-Gln [cytoplasm]. Dipeptide transport via ABC system (gly-gln) (EC 3.6.3.23, 3.A.1.5.-), encoded by PA4503 and PA4504 and PA4505 and PA4506.
- H2O [cytoplasm] + ATP [cytoplasm] + gly-glu-L [extracellular] => H+ [cytoplasm] + Phosphate [cytoplasm] + ADP [cytoplasm] + gly-glu-L [cytoplasm]. Dipeptide transport via ABC system (gly-glu), encoded by PA4503 and PA4504 and PA4505 and PA4506.
- H2O [cytoplasm] + ATP [cytoplasm] + Gly-Met [extracellular] => H+ [cytoplasm] + Phosphate [cytoplasm] + ADP [cytoplasm] + Gly-Met [cytoplasm]. Dipeptide transport via ABC system (gly-met) (EC 3.6.3.23, 3.A.1.5.-), encoded by PA4503 and PA4504 and PA4505 and PA4506.
- H2O [cytoplasm] + ATP [cytoplasm] + gly-pro-L [extracellular] => H+ [cytoplasm] + Phosphate [cytoplasm] + ADP [cytoplasm] + gly-pro-L [cytoplasm]. Dipeptide transport via ABC system (gly-pro-L) (EC 3.A.1.5.-), encoded by PA4503 and PA4504 and PA4505 and PA4506.
- H2O [cytoplasm] + ATP [cytoplasm] + met-L-ala-L [extracellular] => H+ [cytoplasm] + Phosphate [cytoplasm] + ADP [cytoplasm] + met-L-ala-L [cytoplasm]. Dipeptide transport via ABC system (met-ala) (EC 3.A.1.5.-), encoded by PA4503 and PA4504 and PA4505 and PA4506.
- H2O [cytoplasm] + ATP [cytoplasm] + Gly-Cys [extracellular] => Phosphate [cytoplasm] + ADP [cytoplasm] + Gly-Cys [cytoplasm]. Gly-Cys ABC transporters (EC 3.A.1.5.-), encoded by PA4503 and PA4504 and PA4505 and PA4506.
- H2O [cytoplasm] + ATP [cytoplasm] + Gly-Leu [extracellular] => Phosphate [cytoplasm] + ADP [cytoplasm] + Gly-Leu [cytoplasm]. Gly-Leu ABC transporters (EC 3.A.1.5.-), encoded by PA4503 and PA4504 and PA4505 and PA4506.
- H2O [cytoplasm] + ATP [cytoplasm] + Gly-Phe [extracellular] => Phosphate [cytoplasm] + ADP [cytoplasm] + Gly-Phe [cytoplasm]. Gly-Phe ABC transporters (EC 3.A.1.5.-), encoded by PA4503 and PA4504 and PA4505 and PA4506.
- H2O [cytoplasm] + ATP [cytoplasm] + Gly-Tyr [extracellular] => Phosphate [cytoplasm] + ADP [cytoplasm] + Gly-Tyr [cytoplasm]. Gly-Try ABC transporters (EC 3.A.1.5.-), encoded by PA4503 and PA4504 and PA4505 and PA4506.
- H2O [cytoplasm] + ATP [cytoplasm] + trans-4-Hydroxy-L-proline [extracellular] <=> H+ [cytoplasm] + Phosphate [cytoplasm] + ADP [cytoplasm] + trans-4-Hydroxy-L-proline [cytoplasm]. trans-4-Hydroxy-L-proline-ABC transport, encoded by PA5094 and PA5095 and PA5096.
- H2O [cytoplasm] + ATP [cytoplasm] + fe3 [extracellular] <=> H+ [cytoplasm] + Phosphate [cytoplasm] + ADP [cytoplasm] + fe3 [cytoplasm]. Fe3+-ABC transport (EC 3.6.3.30), encoded by PA5216 and PA5217 and PA5218.
- NH3 [extracellular] <=> NH3 [cytoplasm]. ammonium transport via diffusion, encoded by amtB or PA3039.
- H2O [cytoplasm] + ATP [cytoplasm] + Phosphate [extracellular] <=> H+ [cytoplasm] + 2 Phosphate [cytoplasm] + ADP [cytoplasm]. phosphate transport via ABC system (EC 3.6.3.27, 3.A.1.7.-, 7.3.2.1), encoded by pstA and pstB and pstC and pstS.
- Peptidoglycan polymer (n subunits) + Prenol-45n teichoic acid-alanine substituted <=> Undecaprenylphosphate + glycerol teichoic acid (n=45), linked, D-ala substituted in the cytoplasm. Teichoic acid (D-alanine substituted) export (EC 3.6.3.40), encoded by wzt and wzm.
- Peptidoglycan polymer (n subunits) + Prenol-45n teichoic acid-glucose substituted <=> Undecaprenylphosphate + glycerol teichoic acid (n=45), linked, glucose substituted in the cytoplasm. Teichoic acid (glucose substituted) export (EC 3.6.3.40), encoded by wzt and wzm.
- Peptidoglycan polymer (n subunits) + Prenol-45n teichoic acid <=> Undecaprenylphosphate + glycerol teichoic acid (n=45), linked, unsubstituted in the cytoplasm. Teichoic acid (unsubstituted) export (EC 3.6.3.40), encoded by wzt and wzm.
- H2O [cytoplasm] + ATP [cytoplasm] + D-Methionine [extracellular] => H+ [cytoplasm] + Phosphate [cytoplasm] + ADP [cytoplasm] + D-Methionine [cytoplasm]. D-methionine transport via ABC system (EC 7.4.2.j), encoded by (PA5505 and PA5504 and PA5503) or (PA2349 and PA2350 and PA2351).
- H2O [cytoplasm] + ATP [cytoplasm] + L-Methionine [extracellular] => H+ [cytoplasm] + Phosphate [cytoplasm] + ADP [cytoplasm] + L-Methionine [cytoplasm]. L-methionine transport via ABC system (EC 3.6.3.22), encoded by (PA5505 and PA5504 and PA5503) or (PA2349 and PA2350 and PA2351).
- H+ [extracellular] + 2-oxohexanedioic acid [extracellular] <=> H+ [cytoplasm] + 2-oxohexanedioic acid [cytoplasm]. 2-oxohexanedioic acid transport in via proton symport, encoded by pcaT.
- H+ [extracellular] + D-Galacturonate [extracellular] => H+ [cytoplasm] + D-Galacturonate [cytoplasm]. galacturonate transport in via proton symport (EC 2.A.1.14.-), encoded by PA0241.
- H+ [extracellular] + Glucuronate [extracellular] => H+ [cytoplasm] + Glucuronate [cytoplasm]. glucuronate transport in via proton symport (EC 2.A.1.14.-), encoded by PA0241.
- H+ [extracellular] + Cyanate [extracellular] <=> H+ [cytoplasm] + Cyanate [cytoplasm]. Cyanate transport via proton symport, encoded by PA0273.
- H+ [extracellular] + L-Asparagine [extracellular] <=> H+ [cytoplasm] + L-Asparagine [cytoplasm]. L-asparagine permease, encoded by PA0322.
- H+ [cytoplasm] + PPi [cytoplasm] => H+ [extracellular] + PPi [extracellular]. phosphate ABC transporter permease protein, encoded by PA0450.
- cis-Aconitate [extracellular] <=> cis-Aconitate [cytoplasm]. cis-Aconitate porin opdH, encoded by opdH.
- H+ [extracellular] + cis,cis-Muconate [extracellular] <=> H+ [cytoplasm] + cis,cis-Muconate [cytoplasm]. muconate transport in via proton symport, encoded by mucK.
- 2 H+ [extracellular] + Urea [extracellular] <=> 2 H+ [cytoplasm] + Urea [cytoplasm]. urea reversible transport via proton symport (2 H+), encoded by PA1497.
- H+ [extracellular] + Putrescine [extracellular] => H+ [cytoplasm] + Putrescine [cytoplasm]. Putrescine transport in via proton symport, encoded by PA1819.
- H+ [extracellular] + Spermidine [extracellular] => H+ [cytoplasm] + Spermidine [cytoplasm]. spermidine transport in via proton symport, encoded by PA1819.
- H+ [extracellular] + Acetoacetate [extracellular] <=> H+ [cytoplasm] + Acetoacetate [cytoplasm]. acetoacetate transport via proton symport, encoded by PA2002.
- H+ [extracellular] + Butyrate [extracellular] => H+ [cytoplasm] + Butyrate [cytoplasm]. butanoate transport in via proton symport, encoded by PA2002.
- (R)-3-Hydroxybutanoate [extracellular] <=> (R)-3-Hydroxybutanoate [cytoplasm]. transport of (r)-3-hydroxybutanoate [extraorganism-cytosol](passive), encoded by PA2004.
- H+ [extracellular] + D-Galactonate [extracellular] <=> H+ [cytoplasm] + D-Galactonate [cytoplasm]. D-galactonate transport via proton symport, reversible, encoded by PA2210.
- H+ [extracellular] + D-Mucic acid [extracellular] => H+ [cytoplasm] + D-Mucic acid [cytoplasm]. galactarate transport in via proton symport (EC 2.A.3.1.-), encoded by PA2210.
- H+ [extracellular] + D-Glucarate [extracellular] => H+ [cytoplasm] + D-Glucarate [cytoplasm]. glucarate transport in via proton symport (EC 2.A.3.1.-), encoded by PA2210.
- 2-Dehydro-D-gluconate [extracellular] => 2-Dehydro-D-gluconate [cytoplasm]. 2-dehydro-D-gluconate transport (irreversible), encoded by PA2262.
- H+ [extracellular] + GLCN [extracellular] <=> H+ [cytoplasm] + GLCN [cytoplasm]. D-gluconate transport via proton symport, encoded by PA2322.
- L-Tyrosine [extracellular] <=> L-Tyrosine [cytoplasm]. Tyrosine porin opdT, encoded by opdT.
- H+ [extracellular] + L-Tyrosine [extracellular] <=> H+ [cytoplasm] + L-Tyrosine [cytoplasm]. L-tyrosine transport in/out via proton symport (EC 2.A.3.1.-), encoded by PA3766 or mtr or PA1916.
- H+ [extracellular] + Formate [extracellular] <=> H+ [cytoplasm] + Formate [cytoplasm]. Formate transporter, encoded by PA2777.
- H2O [cytoplasm] + ATP [cytoplasm] + Aerobactin [extracellular] => H+ [cytoplasm] + Phosphate [cytoplasm] + ADP [cytoplasm] + Aerobactin [cytoplasm]. Aerobactin transport via ABC system, encoded by PA2912.
- H2O [cytoplasm] + ATP [cytoplasm] + Ferrichrome [extracellular] => H+ [cytoplasm] + Phosphate [cytoplasm] + ADP [cytoplasm] + Ferrichrome [cytoplasm]. ferrichrome transport via ABC system, encoded by PA2912.
- H+ [extracellular] + L-Phenylalanine [extracellular] <=> H+ [cytoplasm] + L-Phenylalanine [cytoplasm]. L-phenylalanine transport in/out via proton symport (EC 2.A.3.1.-), encoded by aroP1 or aroP2 or PA3597.
- H+ [extracellular] + D-Glutamate [extracellular] <=> H+ [cytoplasm] + D-Glutamate [cytoplasm]. D-glutamate transport in via proton symport, encoded by gltS.
- H+ [extracellular] + K+ [extracellular] <=> H+ [cytoplasm] + K+ [cytoplasm]. potassium transport in/out via proton symport (EC 2.A.37.-.-), encoded by trkH.
- Na+ [extracellular] + Propionate [extracellular] <=> Propionate [cytoplasm] + Na+ [cytoplasm]. Sodium-propionate symporter, encoded by PA3234 or putP.
- Acetylated Alginate [cytoplasm] <=> Acetylated Alginate [extracellular]. Alginate production outer membrane protein, encoded by algE.
- Glycerol [cytoplasm] <=> Glycerol [extracellular]. glycerol transport in/out via diffusion reversible, encoded by glpF.
- H2O [cytoplasm] + ATP [cytoplasm] + Cd2+ [cytoplasm] => H+ [cytoplasm] + Phosphate [cytoplasm] + ADP [cytoplasm] + Cd2+ [extracellular]. cadmium transport out via ABC system (EC 3.6.3.3, 3.6.3.46, 3.A.3.-.-), encoded by PA3690.
- H2O [cytoplasm] + ATP [cytoplasm] + L-Asparagine [extracellular] => H+ [cytoplasm] + Phosphate [cytoplasm] + ADP [cytoplasm] + L-Asparagine [cytoplasm]. L-asparagine transport via ABC system (EC 3.6.3.21), encoded by PA3858.
- H2O [cytoplasm] + ATP [cytoplasm] + fe3 [extracellular] + 2 Citrate [extracellular] => H+ [cytoplasm] + Phosphate [cytoplasm] + ADP [cytoplasm] + 2 Citrate [cytoplasm] + fe3 [cytoplasm]. iron (III) dicitrate transport via ABC system, encoded by fecA.
- H+ [extracellular] + Citrate [extracellular] + Mg [extracellular] <=> H+ [cytoplasm] + Citrate [cytoplasm] + Mg [cytoplasm]. citrate transport in via Mg complex, encoded by PA5468.
- H+ [extracellular] + Citrate [extracellular] <=> H+ [cytoplasm] + Citrate [cytoplasm]. citrate transport in/out via proton symport (EC 2.A.1.6.-), encoded by citA.
- Mg [cytoplasm] <=> Mg [extracellular]. magnesium transport into cell (EC 1.A.35.-.-), encoded by mgtA or PA1429 or mgtE.
- H2O [cytoplasm] + ATP [cytoplasm] + Mg [extracellular] => H+ [cytoplasm] + Phosphate [cytoplasm] + ADP [cytoplasm] + Mg [cytoplasm]. magnesium transport via ABC system irreversible (EC 3.6.3.2, 7.2.2.m), encoded by mgtA.
- H+ [extracellular] + Aminoethanol [extracellular] => H+ [cytoplasm] + Aminoethanol [cytoplasm]. ethanolamine transport in/out via proton symport (EC 2.A.3.5.-), encoded by PA4023.
- H2O [cytoplasm] + ATP [cytoplasm] + Vitamin B12r [extracellular] => H+ [cytoplasm] + Phosphate [cytoplasm] + ADP [cytoplasm] + Vitamin B12r [cytoplasm]. Cobalamin uptake in via ABC transport (EC 3.6.3.33), encoded by PA4045.
- H2O [cytoplasm] + ATP [cytoplasm] + L-Inositol [extracellular] <=> H+ [cytoplasm] + Phosphate [cytoplasm] + ADP [cytoplasm] + L-Inositol [cytoplasm]. D-L-Inositol-ABC transport, encoded by PA4187.
- H+ [extracellular] + chromate [cytoplasm] <=> H+ [cytoplasm] + chromate [extracellular]. chromate transport out via proton antiport (EC 2.A.51.-.-), encoded by PA4289.
- H+ [extracellular] + Mn2+ [extracellular] => H+ [cytoplasm] + Mn2+ [cytoplasm]. manganese transport in via proton symport (EC 2.A.55.-.-), encoded by PA4334 or PA0809.
- 5-Oxoproline [extracellular] <=> 5-Oxoproline [cytoplasm]. Pyroglutamate porin, encoded by opdP.
- H+ [extracellular] + D-Lactate [extracellular] <=> H+ [cytoplasm] + D-Lactate [cytoplasm]. D-Lactate permease, encoded by lldP.
- H+ [extracellular] + Glycolate [extracellular] <=> H+ [cytoplasm] + Glycolate [cytoplasm]. Glycolate permease, encoded by lldP.
- H+ [extracellular] + L-Lactate [extracellular] <=> H+ [cytoplasm] + L-Lactate [cytoplasm]. L-lactate transport in via proton symport, encoded by lldP.
- H2O [cytoplasm] + ATP [cytoplasm] + Urea [extracellular] => H+ [cytoplasm] + Phosphate [cytoplasm] + ADP [cytoplasm] + Urea [cytoplasm]. Urea transport via ABC system, encoded by PA4859 and PA4860 and PA4861 and PA4862.
- H+ [extracellular] + D-Alanine [extracellular] => H+ [cytoplasm] + D-Alanine [cytoplasm]. D-alanine transport in via proton symport (EC 2.A.3.1.-), encoded by PA5097 or PA0789.
- H+ [extracellular] + Urocanate [extracellular] <=> H+ [cytoplasm] + Urocanate [cytoplasm]. Urocanate transporter, encoded by PA5099.
- H+ [extracellular] + L-Proline [extracellular] => H+ [cytoplasm] + L-Proline [cytoplasm]. L-proline transport in via proton symport, encoded by PA5370.
- 2 H+ [extracellular] + L-Aspartate [extracellular] => 2 H+ [cytoplasm] + L-Aspartate [cytoplasm]. Aspartate transport via proton symport (2 H), encoded by gltP.
- H2O [cytoplasm] + ATP [cytoplasm] + N-Formyl-L-methionine [extracellular] => H+ [cytoplasm] + Phosphate [cytoplasm] + ADP [cytoplasm] + N-Formyl-L-methionine [cytoplasm]. N-formyl-L-methionine transport via ABC system, encoded by PA5504.
- H+ [extracellular] + 2-Oxoglutarate [extracellular] <=> H+ [cytoplasm] + 2-Oxoglutarate [cytoplasm]. 2-oxoglutarate transport in/out via proton symport (EC 2.A.1.6.-), encoded by PA5530.
- CO2 [extracellular] <=> CO2 [cytoplasm]. CO2 transport out via diffusion, spontaneous (no gene).
- H2O [extracellular] <=> H2O [cytoplasm]. H2O transport via diffusion, spontaneous (no gene).
- N2 [extracellular] <=> N2 [cytoplasm]. nitrogen transport diffusion, spontaneous (no gene).
- O2 [extracellular] <=> O2 [cytoplasm]. O2 transport in via diffusion, spontaneous (no gene).
- 5-Methylthioadenosine [cytoplasm] <=> 5-Methylthioadenosine [extracellular]. 5mta transport irreversible, extracellular, no gene assigned.
- H+ [extracellular] + Acetate [extracellular] <=> H+ [cytoplasm] + Acetate [cytoplasm]. acetate transport in/out via proton symport (EC 2.A.1.13.-), encoded by PA3234.
- H+ [extracellular] + beta-Alanine [extracellular] <=> H+ [cytoplasm] + beta-Alanine [cytoplasm]. beta-Alanine transport in via proton symport, no gene assigned.
- H+ [extracellular] + BDOH [extracellular] <=> H+ [cytoplasm] + BDOH [cytoplasm]. Butanediol transport in/out via proton symport, no gene assigned.
- 5'-Deoxyadenosine [cytoplasm] <=> 5'-Deoxyadenosine [extracellular]. deoxyadenosine transport, no gene assigned.
- Ethanol [extracellular] <=> Ethanol [cytoplasm]. ethanol transport in/out via diffusion, no gene assigned.
- H+ [extracellular] + Glutarate [extracellular] <=> H+ [cytoplasm] + Glutarate [cytoplasm]. glutarate transport via h+ symport, no gene assigned.
- Glycolaldehyde [extracellular] <=> Glycolaldehyde [cytoplasm]. Glycoaldehydye reversible transport, no gene assigned.
- 2-heptyl-3-hydroxy-4-quinolone [cytoplasm] <=> 2-heptyl-3-hydroxy-4-quinolone [extracellular]. PQS release, no gene assigned.
- cis-2-Decenoic acid [cytoplasm] => cis-2-Decenoic acid [extracellular]. cis-2-Decenoic acid(DSF) release, encoded by Unassigned.
- H2O [cytoplasm] + ATP [cytoplasm] + Cu2+ [extracellular] => H+ [cytoplasm] + Phosphate [cytoplasm] + ADP [cytoplasm] + Cu2+ [cytoplasm]. Copper transport via ABC system, encoded by PA3690 or PA3920.
- H2O [cytoplasm] + ATP [cytoplasm] + Cu2+ [cytoplasm] => H+ [cytoplasm] + Phosphate [cytoplasm] + ADP [cytoplasm] + Cu2+ [extracellular]. Copper export via ATPase (EC 3.6.3.-, 3.6.3.4, 3.A.3.-.-), encoded by PA3690 or PA3920.
- H+ [extracellular] + K+ [extracellular] + Zn2+ [cytoplasm] <=> H+ [cytoplasm] + K+ [cytoplasm] + Zn2+ [extracellular]. ZN2t4, encoded by PA1297.
- H+ [extracellular] + Zn2+ [cytoplasm] <=> H+ [cytoplasm] + Zn2+ [extracellular]. zinc transport out via antiport, encoded by czcA and czcB and czcC.
- H2O [cytoplasm] + ATP [cytoplasm] + Zn2+ [extracellular] => H+ [cytoplasm] + Phosphate [cytoplasm] + ADP [cytoplasm] + Zn2+ [cytoplasm]. zinc transport in via ABC system (EC 3.A.1.15.-, 7.2.2.s), encoded by PA5498 and znuB and znuC.
- H2O [cytoplasm] + ATP [cytoplasm] + Zn2+ [cytoplasm] => H+ [cytoplasm] + Phosphate [cytoplasm] + ADP [cytoplasm] + Zn2+ [extracellular]. zinc transport out via ABC system (EC 3.6.3.5, 7.2.2.j), encoded by PA5498 and znuB and znuC.
- H2O [cytoplasm] + ATP [cytoplasm] + D-Ribose [extracellular] => H+ [cytoplasm] + Phosphate [cytoplasm] + ADP [cytoplasm] + D-Ribose [cytoplasm]. D-ribose transport via ABC system (EC 3.6.3.17), encoded by rbsB and rbsA and rbsC.
- H2O [cytoplasm] + ATP [cytoplasm] + D-Ribose [cytoplasm] => H+ [cytoplasm] + Phosphate [cytoplasm] + ADP [cytoplasm] + D-Ribose [extracellular]. D-ribose transport out via ABC system (EC 3.A.1.2.-), encoded by rbsC and rbsA and rbsB.
- H2O [cytoplasm] + ATP [cytoplasm] + L-Lysine [extracellular] => H+ [cytoplasm] + Phosphate [cytoplasm] + ADP [cytoplasm] + L-Lysine [cytoplasm]. L-lysine transport via ABC system (EC 3.6.3.21), encoded by (hisJ and hisQ and hisM and hisP) or (PA5153 and PA5154 and PA5155 and PA5152).
- H+ [extracellular] + L-Lysine [cytoplasm] => H+ [cytoplasm] + L-Lysine [extracellular]. LYSt3r, encoded by PA1485.
- H+ [extracellular] + L-Lysine [extracellular] <=> H+ [cytoplasm] + L-Lysine [cytoplasm]. L-lysine transport in/out via proton symport, encoded by lysP.
- H+ [extracellular] + Nitrite [cytoplasm] <=> H+ [cytoplasm] + Nitrite [extracellular]. nitrite transport out via proton antiport, encoded by narK1 or narK2.
- H+ [extracellular] + Nitrite [extracellular] => H+ [cytoplasm] + Nitrite [cytoplasm]. nitrite transport in via proton symport, encoded by narK2 or (narK2 and narK1).
- H2O [cytoplasm] + ATP [cytoplasm] + Ni2+ [extracellular] => H+ [cytoplasm] + Phosphate [cytoplasm] + ADP [cytoplasm] + Ni2+ [cytoplasm]. nickel transport via ABC system (EC 3.6.3.24, 7.2.2.i), encoded by PA4502 and PA4503 and PA4504 and PA4505.
- Ni2+ [cytoplasm] <=> Ni2+ [extracellular]. nickel transport in/out via permease (no H+), encoded by corA.

Subsystem: Transport